One subsystem of The Consensus Genome-Scale Metabolic Model of Yeast (hongzhonglu/digital_cell_course), a genome-scale metabolic model of Saccharomyces cerevisiae S288C: 22 reactions and 16 genes.

reaction | equation | compartment | EC | gene rule | PMID
acetylglutamate kinase | ATP + N-acetyl-L-glutamate → ADP + N-acetyl-L-gamma-glutamyl phosphate | mitochondrion | 1.2.1.38, 2.7.2.8 | ARG56 | -
N-acetyl-g-glutamyl-phosphate reductase | H+ + N-acetyl-L-gamma-glutamyl phosphate + NADPH → 2-acetamido-5-oxopentanoate + NADP(+) + phosphate | mitochondrion | 1.2.1.38, 2.7.2.8 | ARG56 | -
acteylornithine transaminase | 2-acetamido-5-oxopentanoate + L-glutamate → 2-oxoglutarate + N(2)-acetyl-L-ornithine | mitochondrion | 2.6.1.11 | ARG8 | -
L-alanine transaminase | 2-oxoglutarate + L-alanine ⇌ L-glutamate + pyruvate | mitochondrion | 2.6.1.2 | ALT1 | -
aspartate transaminase | L-glutamate + oxaloacetate → 2-oxoglutarate + L-aspartate | mitochondrion | 2.6.1.1 | AAT1 | 1482685
L-erythro-4-hydroxyglutamate:2-oxoglutarate aminotransferase | 2-oxoglutarate + erythro-4-hydroxy-L-glutamic acid → 4-hydroxy-2-oxoglutarate + L-glutamate | mitochondrion | 2.6.1.1 | AAT1 | -
N-acteylglutamate synthase | acetyl-CoA + L-glutamate ⇌ CoA + H+ + N-acetyl-L-glutamate | mitochondrion | 2.3.1.1, 2.3.1.35 | ARG2 or ARG7 | -
ornithine transacetylase | L-glutamate + N(2)-acetyl-L-ornithine → N-acetyl-L-glutamate + ornithine | mitochondrion | 2.3.1.1, 2.3.1.35 | ARG7 | -
allophanate hydrolase | 3 H+ + H2O + urea-1-carboxylic acid → 2 ammonium + 2 CO2 | cytoplasm | 3.5.1.54, 6.3.4.6 | DUR12 | -
arginase | H2O + L-arginine → ornithine + urea | cytoplasm | 3.5.3.1 | CAR1 | -
ornithine carbamoyltransferase | carbamoyl phosphate + ornithine → H+ + L-citrulline + phosphate | cytoplasm | 2.1.3.3 | ARG3 | -
argininosuccinate synthase | ATP + L-aspartate + L-citrulline ⇌ (N(omega)-L-arginino)succinic acid + AMP + diphosphate + H+ | cytoplasm | 6.3.4.5 | ARG1 | 35347
argininosuccinate lyase | (N(omega)-L-arginino)succinic acid ⇌ fumarate + L-arginine | cytoplasm | 4.3.2.1 | ARG4 | -
urea carboxylase | ATP + bicarbonate + urea → ADP + H+ + phosphate + urea-1-carboxylic acid | cytoplasm | 3.5.1.54, 6.3.4.6 | DUR12 | -
aspartate transaminase | 2-oxoglutarate + L-aspartate ⇌ L-glutamate + oxaloacetate | cytoplasm | 2.6.1.1 | AAT2 | 1859361
glutamate dehydrogenase (NAD) | H2O + L-glutamate + NAD → 2-oxoglutarate + ammonium + H+ + NADH | cytoplasm | 1.4.1.2 | GDH2 | 14554197
glutamate dehydrogenase (NADP) | 2-oxoglutarate + ammonium + H+ + NADPH → H2O + L-glutamate + NADP(+) | cytoplasm | 1.4.1.4 | GDH3 or GDH1 | -
glutamine synthetase | ammonium + ATP + L-glutamate → ADP + H+ + L-glutamine + phosphate | cytoplasm | 6.3.1.2 | GLN1 | 9611819
L-erythro-4-hydroxyglutamate:2-oxoglutarate aminotransferase | 2-oxoglutarate + erythro-4-hydroxy-L-glutamic acid → 4-hydroxy-2-oxoglutarate + L-glutamate | cytoplasm | 2.6.1.1 | AAT2 | -
aspartate transaminase | 2-oxoglutarate + L-aspartate ⇌ L-glutamate + oxaloacetate | peroxisome | 2.6.1.1 | AAT2 | 9288922
tyrosine transaminase | 3-(4-hydroxyphenyl)pyruvate + L-glutamate → 2-oxoglutarate + L-tyrosine | peroxisome | 2.6.1.1 | AAT2 | -
L-erythro-4-hydroxyglutamate:2-oxoglutarate aminotransferase | 2-oxoglutarate + erythro-4-hydroxy-L-glutamic acid → 4-hydroxy-2-oxoglutarate + L-glutamate | peroxisome | 2.6.1.1 | AAT2 | -

Subsystem: Arginine biosynthesis